Cardiolipin Biosynthesis CL(i-13:0/i-17:0/i-24:0/a-21:0) (SMP0058823, PW059752)

Organism: Homo sapiens
Category: Disease

Reactions:
1. NADH + Dihydroxyacetone phosphate + Hydrogen Ion => NAD + Glycerol 3-phosphate; catalyst: Glycerol-3-phosphate dehydrogenase [NAD(+)], cytoplasmic (GPD1)
2. Isotridecanoyl-CoA + Glycerol 3-phosphate => Coenzyme A + LPA(i-13:0/0:0); catalyst: Glycerol-3-phosphate acyltransferase 1, mitochondrial (GPAM)
3. LPA(i-13:0/0:0) + Isoheptadecanoyl-CoA => Coenzyme A + PA(i-13:0/i-17:0); catalyst: 1-acyl-sn-glycerol-3-phosphate acyltransferase epsilon (AGPAT5)
4. Cytidine triphosphate + PA(i-13:0/i-17:0) => CDP-DG(i-13:0/i-17:0) + Pyrophosphate; catalyst: Phosphatidate cytidylyltransferase 2 (CDS2); EC 2.7.7.41
5. CDP-DG(i-13:0/i-17:0) + Glycerol 3-phosphate => Cytidine monophosphate + PGP(i-13:0/i-17:0); catalyst: CDP-diacylglycerol--glycerol-3-phosphate 3-phosphatidyltransferase, mitochondrial (PGS1); EC 2.7.8.5
6. Water + PGP(i-13:0/i-17:0) => PG(i-13:0/i-17:0) + Phosphate; catalyst: Phosphatidylglycerophosphatase and protein-tyrosine phosphatase 1 (PTPMT1)
7. PG(i-13:0/i-17:0) + CDP-DG(i-24:0/a-21:0) => Cytidine monophosphate + CL(i-13:0/i-17:0/i-24:0/a-21:0); catalyst: Cardiolipin synthase (CRLS1)

Linked pathways:
Glycolysis via Dihydroxyacetone phosphate

Proteins:
Phosphatidate cytidylyltransferase 2 (CDS2, O95674); Cardiolipin synthase (CRLS1, Q9UJA2); CDP-diacylglycerol--glycerol-3-phosphate 3-phosphatidyltransferase, mitochondrial (PGS1, Q32NB8); Glycerol-3-phosphate acyltransferase 1, mitochondrial (GPAM, Q9HCL2); Glycerol-3-phosphate dehydrogenase [NAD(+)], cytoplasmic (GPD1, P21695); Phosphatidylglycerophosphatase and protein-tyrosine phosphatase 1 (PTPMT1, Q8WUK0); 1-acyl-sn-glycerol-3-phosphate acyltransferase epsilon (AGPAT5, Q9NUQ2)

Metabolites:
CDP-DG(i-13:0/i-17:0); CDP-DG(i-24:0/a-21:0); CL(i-13:0/i-17:0/i-24:0/a-21:0); Coenzyme A; Cytidine monophosphate; Cytidine triphosphate; Dihydroxyacetone phosphate; Glycerol 3-phosphate; Hydrogen Ion; Isoheptadecanoyl-CoA; Isotridecanoyl-CoA; LPA(i-13:0/0:0); NAD; NADH; PA(i-13:0/i-17:0); PG(i-13:0/i-17:0); PGP(i-13:0/i-17:0); Phosphate; Pyrophosphate; Water

Summary:
Cardiolipin (CL) is an important component of the inner mitochondrial membrane where it constitutes about 20% of the total lipid composition. It is essential for the optimal function of numerous enzymes that are involved in mitochondrial energy metabolism. (Wikipedia) Cardiolipin biosynthesis occurs mainly in the mitochondria, but there also exists an alternative synthesis route for CDP-diacylglycerol that takes place in the endoplasmic reticulum. This second route may supplement this pathway. All membrane-localized enzymes are coloured dark green in the image. First, dihydroxyacetone phosphate (or glycerone phosphate) from glycolysis is used by the cytosolic enzyme glycerol-3-phosphate dehydrogenase [NAD(+)] to synthesize sn-glycerol 3-phosphate. Second, the mitochondrial outer membrane enzyme glycerol-3-phosphate acyltransferase esterifies an acyl-group to the sn-1 position of sn-glycerol 3-phosphate to form 1-acyl-sn-glycerol 3-phosphate (lysophosphatidic acid or LPA). Third, the enzyme 1-acyl-sn-glycerol-3-phosphate acyltransferase converts LPA into phosphatidic acid (PA or 1,2-diacyl-sn-glycerol 3-phosphate) by esterifying an acyl-group to the sn-2 position of the glycerol backbone. PA is then transferred to the inner mitochondrial membrane to continue cardiolipin synthesis. Fourth, magnesium-dependent phosphatidate cytidylyltransferase catalyzes the conversion of PA into CDP-diacylglycerol. Fifth, CDP-diacylglycerol--glycerol-3-phosphate 3-phosphatidyltransferase synthesizes phosphatidylglycerophosphate (PGP). Sixth, phosphatidylglycerophosphatase and protein-tyrosine phosphatase dephosphorylates PGP to form phosphatidylglycerol (PG). Last, cardiolipin synthase catalyzes the synthesis of cardiolipin by transferring a phosphatidyl group from a second CDP-diacylglycerol to PG. It requires a divalent metal cation cofactor. Newly synthesized cardiolipins undergo remodeling, a process carried out by the enzyme tafazzin. A mutated tafazzin gene disrupts this post-synthetic remodeling and causes Barth syndrome (BTHS), an X-linked human disease (PMID: 16973164). BTHS patients seem to lack acyl specificity and consequently, many potential cardiolipin species can exist (PMID: 16226238).

References:
PMID 16678169, PMID 21173190, PMID 22409430, PMID 18238778, PMID 16460752, PMID 24549054, PMID 7772607, PMID 14702039, PMID 17974005